AGORA2 Thermus scotoductus KI2: Pentose phosphate pathway
Organism: Thermus scotoductus KI2
13 reactions and 12 genes.

1. Deoxyribokinase, EC 2.7.1.15
   ATP + 2-deoxy-D-ribose → 2-deoxy-D-ribose 5-phosphate(2-) + ADP + H+  (cytosol)
   Genes: N686_RS12230

2. 2-Deoxy-D-ribose-5-phosphate acetaldehyde-lyase, EC 4.1.2.4
   2-deoxy-D-ribose 5-phosphate(2-) ⇌ Acetaldehyde + Glyceraldehyde 3-phosphate  (cytosol)
   Genes: N686_RS04155

3. Transaldolase, EC 2.2.1.2
   Glyceraldehyde 3-phosphate + Sedoheptulose 7-phosphate ⇌ D-Erythrose 4-phosphate + D-Fructose 6-phosphate  (cytosol)
   Genes: N686_RS04360

4. Sedoheptulose 1,7-bisphosphate D-glyceraldehyde-3-phosphate-lyase, EC 4.1.2.13
   Sedoheptulose 1,7-bisphosphate ⇌ Dihydroxyacetone phosphate + D-Erythrose 4-phosphate  (cytosol)
   Genes: N686_RS06445 or N686_RS06500

5. Transketolase, EC 2.2.1.1
   D-Erythrose 4-phosphate + D-xylulose 5-phosphate(2-) ⇌ D-Fructose 6-phosphate + Glyceraldehyde 3-phosphate  (cytosol)
   Genes: N686_RS06510

6. Transketolase, EC 2.2.1.1
   alpha-D-Ribose 5-phosphate + D-xylulose 5-phosphate(2-) ⇌ Glyceraldehyde 3-phosphate + Sedoheptulose 7-phosphate  (cytosol)
   Genes: N686_RS06510

7. ATPSedoheptulose 7-phosphate 1-phosphotransferase, EC 2.7.1.11
   ATP + Sedoheptulose 7-phosphate → ADP + H+ + Sedoheptulose 1,7-bisphosphate  (cytosol)
   Genes: N686_RS09060

8. 2-Deoxy-D-Ribose 1-Phosphate 1, 5-Phosphomutase Ec:5.4.2.7
   2-Deoxy-D-ribose 1-phosphate ⇌ 2-deoxy-D-ribose 5-phosphate(2-)  (cytosol)
   Genes: N686_RS08750

9. Phosphopentomutase, EC 5.4.2.-, 5.4.2.2, 5.4.2.7
   alpha-D-Ribose 1-phosphate ⇌ alpha-D-Ribose 5-phosphate  (cytosol)
   Genes: N686_RS08750

10. Phosphoribosylpyrophosphate Synthetase, EC 2.7.6.1
   ATP + alpha-D-Ribose 5-phosphate ⇌ AMP + H+ + 5-Phospho-alpha-D-ribose 1-diphosphate  (cytosol)
   Genes: N686_RS06110 or N686_RS08210

11. Ribose-5-Phosphate Isomerase, EC 5.3.1.6
   alpha-D-Ribose 5-phosphate ⇌ D-ribulose 5-phosphate(2-)  (cytosol)
   Genes: N686_RS05395

12. Ribulose 5-Phosphate 3-Epimerase, EC 5.1.3.1
   D-ribulose 5-phosphate(2-) ⇌ D-xylulose 5-phosphate(2-)  (cytosol)
   Genes: N686_RS06450

13. Ribokinase, EC 2.7.1.15
   ATP + D-ribose → ADP + H+ + alpha-D-Ribose 5-phosphate  (cytosol)
   Genes: N686_RS12230

Genes: N686_RS12230, N686_RS04155, N686_RS06445, N686_RS06500, N686_RS09060, N686_RS08750, N686_RS06110, N686_RS08210, N686_RS06450, N686_RS05395, N686_RS04360, N686_RS06510